Phenazine biosynthesis - Sulfitobacter sp. S190
KEGG pathway susq00405
Organism: Sulfitobacter sp. S190 (Prokaryotes > Bacteria > Alphaproteobacteria > Sulfitobacter)
The steps and any description are KEGG's general ones. This genome's genes are matched to them by orthology.
Only part of this genome's gene assignments is listed here.
Class: Metabolism > Biosynthesis of other secondary metabolites

Reactions
* Chorismate => Anthranilate. Chorismate + L-Glutamine <=> Anthranilate + Pyruvate + L-Glutamate (R00986, EC 4.1.3.27). Catalysed by anthranilate synthase component I: trpE (K3756_07350); anthranilate synthase component II: K3756_07340.
